Generated by homology with MetaCyc database (JunGeng/Microbiota-D3): L-arginine biosynthesis I (via L-ornithine)
Organism: Coprococcus eutactus ATCC 27759
4 reactions and 5 genes.

reaction | equation | compartment | EC | gene rule | PMID
CARBPSYN-RXN: carbamoyl phosphate synthase;carbamoyl-phosphate synthetase;carbamoyl phosphate synthetase;glutamine-dependent carbamoyl-phosphate synthase;carbamoyl-phosphate synthase (glutamine-hydrolysing) | 2 ATP + L-glutamine + hydrogencarbonate + H2O → 2 ADP + carbamoyl phosphate + L-glutamate + 2 H+ + phosphate | system | 6.3.5.5 | carB [WP_004852959.1] or NQ536_RS07160 [WP_004852960.1] or carB [WP_004853034.1] | -
ORNCARBAMTRANSFER-RXN: L-ornithine carbamoyltransferase;ornithine carbamoyltransferase, catabolic | carbamoyl phosphate + L-ornithine ⇌ L-citrulline + H+ + phosphate | system | 2.1.3.3 | NQ536_RS13035 [WP_004852490.1] | -
ARGSUCCINSYN-RXN: arginosuccinate synthetase;argininosuccinate synthase | ATP + L-aspartate + L-citrulline → AMP + L-arginino-succinate + diphosphate + H+ | system | 6.3.4.5 | NQ536_RS04265 [WP_004848633.1] | -
ARGSUCCINLYA-RXN: argininosuccinate lyase;argininosuccinase | L-arginino-succinate ⇌ L-arginine + fumarate | system | 4.3.2.1 | argH [WP_004852991.1] | -

Genes: NQ536_RS04265, argH, carB, NQ536_RS07160, NQ536_RS13035